One subsystem of AGORA 1.03 Methylobacterium radiotolerans JCM 2831, a genome-scale metabolic model of Methylobacterium radiotolerans JCM 2831: 8 reactions and 15 genes.

reaction | equation | compartment | EC | gene rule | PMID
(5-Glutamyl)-peptide:amino-acid 5-glutamyltransferase | L-3-Cyanoalanine + L-glutamate(1-) + H+ ⇌ gamma-Glutamyl-beta-cyanoalanine + H2O | cytosol | - | g.1428.peg.275 or g.1428.peg.4716 or g.1428.peg.582 or g.1428.peg.6261 | -
(5-Glutamyl)-peptide:amino-acid 5-glutamyltransferase | L-3-Cyanoalanine + L-glutamate(1-) + 2 H+ → gamma-Glutamyl-3-aminopropiononitrile + CO2 + H2O | cytosol | - | g.1428.peg.582 or g.1428.peg.6261 or g.1428.peg.4716 or g.1428.peg.275 | -
Alanyl Aminopeptidase (Cys-Gly) | L-cysteinylglycine + H2O → L-cysteine + Glycine | cytosol | 3.4.11.1, 3.4.11.2, 3.4.11.23 | (g.1428.peg.5272 or g.1428.peg.2781) or g.1428.peg.5058 or g.1428.peg.1888 or g.1428.peg.2846 or g.1428.peg.2436 or g.1428.peg.2846 | -
Gamma-Glutamylcysteine Synthetase | ATP + L-cysteine + L-glutamate(1-) → ADP + gamma-L-Glutamyl-L-cysteine + H+ + phosphate | cytosol | 6.3.2.2 | g.1428.peg.4787 | -
Glutathione Synthetase | ATP + gamma-L-Glutamyl-L-cysteine + Glycine → ADP + Reduced glutathione + H+ + phosphate | cytosol | 6.3.2.3 | g.1428.peg.6275 | -
Glutathione Peroxidase | 2 Reduced glutathione + Hydrogen peroxide → Oxidized glutathione + 2 H2O | cytosol | - | (g.1428.peg.6324 or g.1428.peg.3404) or (g.1428.peg.6324 or g.1428.peg.3404) | -
glutathione disulfide reductase | 2 Reduced glutathione + NADP+ ⇌ Oxidized glutathione + H+ + NADPH | cytosol | - | g.1428.peg.1522 | -
Gamma-glutamyltransferase | L-cysteinylglycine + L-glutamate(1-) → Reduced glutathione + H2O | cytosol | - | g.1428.peg.275 or g.1428.peg.582 or g.1428.peg.6261 or g.1428.peg.4716 | -

Genes: g.1428.peg.275, g.1428.peg.4716, g.1428.peg.582, g.1428.peg.6261, g.1428.peg.5272, g.1428.peg.2781, g.1428.peg.5058, g.1428.peg.1888, g.1428.peg.2846, g.1428.peg.2436, g.1428.peg.4787, g.1428.peg.6324, g.1428.peg.3404, g.1428.peg.1522, g.1428.peg.6275

Subsystem: Glutathione metabolism